Methionine and cysteine metabolism in Escherichia coli O104 H4 str Ec11 5603
Subsystem of AGORA2 Escherichia coli O104 H4 str Ec11 5603, a genome-scale metabolic model of Escherichia coli O104 H4 str Ec11 5603, version 2.01. It holds 30 reactions and 42 genes.

1. homoserine O-succinyltransferase, EC 2.3.1.46
   L-homoserine + Succinyl-CoA -> CoA + O-Succinyl-L-homoserine  (cytosol)
   Genes: 1240765.3.5115.peg

2. O-succinylhomoserine lyase reversible, EC 4.2.99.9
   L-cysteine + O-Succinyl-L-homoserine <-> L-cystathionine + H+ + Succinate  (cytosol)
   Genes: BAE71_RS25195 or WP_001297633.1

3. cystathionine b-lyase, EC 4.4.1.8
   L-cystathionine + H2O -> L-homocysteine + Ammonium + Pyruvate  (cytosol)
   Genes: 1240765.3.3990_18.peg

4. Adenosylhomocysteinase, EC 3.3.1.1
   S-Adenosyl-L-homocysteine + H2O <-> Adenosine + L-homocysteine  (cytosol)
   Genes: WP_001007142.1

5. Cystathionine Beta-Synthase, EC 4.2.1.22
   L-homocysteine + L-serine -> L-cystathionine + H2O  (cytosol)
   Genes: 1240765.3.3267_5.peg or 1240765.3.3274_7.peg

6. Methionine Synthase, EC 2.1.1.13
   5-Methyltetrahydrofolate + L-homocysteine -> H+ + L-methionine + 5,6,7,8-Tetrahydrofolate  (cytosol)
   Genes: 1240765.3.5122.peg

7. Methionine Adenosyltransferase, EC 2.5.1.6
   ATP + H2O + L-methionine -> S-Adenosyl-L-methionine + phosphate + Diphosphate  (cytosol)
   Genes: BAE71_RS28590 or BAE71_RS19125

8. Methyltransferase, EC 2.1.1.-
   5 Methyltetrahydropteroyltri L glutamate + S-Adenosyl-L-homocysteine + H+ <-> S-Adenosyl-L-methionine + Tetrahydropteroyltri L glutamate  (cytosol)
   Genes: BAE71_RS24610 or WP_000153961.1

9. S-adenosyl-L-methionine:(S)-coclaurine-N-methyltransferase
   S-Adenosyl-L-methionine + (S)-Coclaurine <-> S-Adenosyl-L-homocysteine + H+ + (S)-N-Methylcoclaurine  (cytosol)
   Genes: BAE71_RS10710 or WP_001286556.1

10. S-adenosylhomocysteine nucleosidase reversible, EC 3.2.2.9
   S-Adenosyl-L-homocysteine + H2O <-> Adenine + S-Ribosyl-L-homocysteine  (cytosol)
   Genes: BAE71_RS02465 and BAE71_RS02465

11. S-ribosylhomocysteine cleavage enzyme, EC 4.4.1.21
   S-Ribosyl-L-homocysteine -> 4,5-dihydroxy-2,3-pentanedione + L-homocysteine  (cytosol)
   Genes: BAE71_RS17700 or WP_001130210.1

12. 5 methyltetrahydropteroyltriglutamate homocysteine S methyltransferase, EC 2.1.1.14
   5 Methyltetrahydropteroyltri L glutamate + L-homocysteine -> L-methionine + Tetrahydropteroyltri L glutamate  (cytosol)
   Genes: 1240765.3.4928_18.peg

13. methionine g lyase, EC 4.4.1.11
   H2O + L-methionine -> 2-Oxobutanoate + Methanethiol + Ammonium  (cytosol)
   Genes: BAE71_RS13640

14. O-succinylhomoserine lyase (elimination), reversible, EC 4.2.99.9
   H2O + O-Succinyl-L-homoserine <-> 2-Oxobutanoate + H+ + Ammonium + Succinate  (cytosol)
   Genes: WP_001297633.1 or BAE71_RS25195

15. L-methionine methanethiol-lyase
   L-methionine <-> 2-Aminobut-2-enoate + Methanethiol  (cytosol)
   Genes: BAE71_RS13640

16. L-methionine-S-oxide reductase, reversible, EC 1.8.4.13, 1.8.4.14
   L-Methionine Sulfoxide + Reduced thioredoxin <-> H2O + L-methionine + Oxidized thioredoxin  (cytosol)
   Genes: BAE71_RS00595

17. cysteine synthase (Thiosulfate), EC 2.5.1.47
   O-Acetyl-L-serine + Reduced thioredoxin + thiosulfate(2-) <-> Acetate + L-cysteine + H+ + Sulfite + Oxidized thioredoxin  (cytosol)
   Genes: BAE71_RS16440

18. Cysteine Desulfhydrase, EC 4.4.1.1
   L-cysteine + H2O -> Hydrogen sulfide + Ammonium + Pyruvate  (cytosol)
   Genes: WP_001315867.1 or BAE71_RS19945

19. cysteine synthase, EC 2.5.1.47
   O-Acetyl-L-serine + Hydrogen sulfide -> Acetate + L-cysteine + H+  (cytosol)
   Genes: 1240765.3.3267_5.peg or 1240765.3.3274_7.peg

20. Cysteine Transaminase, EC 2.6.1.1, 2.6.1.3
   2-Oxoglutarate + L-cysteine <-> L-glutamate + 3-mercaptopyruvate  (cytosol)
   Genes: WP_000612044.1

21. 2-keto-4-methylthiobutyrate transamination, EC 2.6.1.5, 2.6.1.57
   2-keto-4-methylthiobutyrate + L-glutamate -> 2-Oxoglutarate + L-methionine  (cytosol)
   Genes: BAE71_RS04690

22. 3-Mercaptopyruvate:Cyanide Sulfurtransferase, EC 2.8.1.2
   3-mercaptopyruvate + Sulfite -> Pyruvate + thiosulfate(2-)  (cytosol)
   Genes: WP_000951213.1 or BAE71_RS05905

23. 3-sulfolactate bisulfite-lyase
   3-Sulfolactate <-> H+ + Pyruvate + Sulfite  (cytosol)
   Genes: WP_001237796.1 or BAE71_RS11620

24. 3-Mercaptolactate:NAD+ Oxidoreductase, EC 1.1.1.27
   3-Mercaptolactate + NAD+ <-> H+ + 3-mercaptopyruvate + NADH  (cytosol)
   Genes: BAE71_RS23125

25. 3-Mercaptopyruvate Sulfurtransferase, EC 2.8.1.2
   hydrogen cyanide + 3-mercaptopyruvate -> H+ + Pyruvate + thiocyanate  (cytosol)
   Genes: BAE71_RS05905 or WP_000951213.1

26. O-Acetyl-L-homoserine succinate-lyase (adding cysteine), EC 2.5.1.48
   O-Acetyl-L-homoserine + L-cysteine -> Acetate + L-cystathionine + H+  (cytosol)
   Genes: 1240765.3.5047.peg

27. S-adenosyl-L-methionine:S-adenosyl-L-methionine 3-amino-3-carboxypropyltransferase
   3 S-Adenosyl-L-methionine <-> 3 5-Methylthioadenosine + 4 H+ + Nicotianamine  (cytosol)
   Genes: BAE71_RS16440

28. RE3009C
   Phosphoadenosine phosphosulfate + Reduced thioredoxin -> 2 H+ + adenosine 3,5-bismonophosphate(4-) + Sulfite + Oxidized thioredoxin  (cytosol)
   Genes: (BAE71_RS18125 and unknown gene) or (WP_000213043.1 or WP_000526492.1)

29. Serine acetyltransferase (EC 2.3.1.30)
   Acetyl-CoA + L-serine -> O-Acetyl-L-serine + CoA  (cytosol)
   Genes: 1240765.3.2426_1.peg or 1240765.3.4641_1.peg or 1240765.3.702_4.peg

30. L-Serine Ammonia-Lyase Ec:4.3.1.17
   L-serine -> Ammonium + Pyruvate  (cytosol)
   Genes: WP_000624298.1 or WP_000622115.1 or ((BAE71_RS12750 or BAE71_RS20470 or BAE71_RS18305) and (BAE71_RS20470 or BAE71_RS18305 or BAE71_RS12750))

Genes: BAE71_RS24610, WP_000153961.1, WP_001007142.1, BAE71_RS02465, BAE71_RS10710, WP_001286556.1, BAE71_RS16440, WP_001315867.1, BAE71_RS19945, 1240765.3.3267_5.peg, 1240765.3.3274_7.peg, WP_000612044.1, 1240765.3.3990_18.peg, WP_000951213.1, BAE71_RS05905, 1240765.3.5115.peg, BAE71_RS23125, BAE71_RS28590, BAE71_RS19125, 1240765.3.5047.peg, BAE71_RS13640, 1240765.3.5122.peg, BAE71_RS00595, 1240765.3.4928_18.peg, BAE71_RS18125, WP_000213043.1, WP_000526492.1, BAE71_RS17700, WP_001130210.1, 1240765.3.2426_1.peg, 1240765.3.4641_1.peg, 1240765.3.702_4.peg, BAE71_RS25195, WP_001297633.1, WP_001237796.1, BAE71_RS11620, BAE71_RS04690, WP_000624298.1, WP_000622115.1, BAE71_RS12750, BAE71_RS20470, BAE71_RS18305